One subsystem of Path2Models BMID000000141785, a genome-scale metabolic model of Arthrobacter sp. (strain FB24): 30 reactions and 57 genes.
The model assigns no subsystems; reactions are grouped by the KEGG pathway of their KEGG reaction, so a group may be only a fragment of its pathway. Arrows are two-way because the pipeline did not curate directions.

1. (S)-3-Hydroxybutanoyl-CoA hydro-lyase, EC 4.2.1.-, 4.2.1.116, 4.2.1.17, 4.2.1.55
   H2O + crotonoyl-CoA(4-) <=> (S)-3-hydroxybutanoyl-CoA(4-)  (intracellular)
   Genes: Arth_0421 or Arth_0423 or MetaCyc_GHIF_1105_MONOMER or MetaCyc_GHIF_1900_MONOMER or MetaCyc_GHIF_3326_MONOMER

2. (S)-3-Hydroxybutanoyl-CoA:NADP+ oxidoreductase, EC 1.1.1.157, 1.1.1.35
   H(+) + acetoacetyl-CoA(4-) + NADPH <=> (S)-3-hydroxybutanoyl-CoA(4-) + NADP(+)  (intracellular)
   Genes: Arth_3266

3. 4-hydroxybenzoate,NADPH:oxygen oxidoreductase (3-hydroxylating), EC 1.14.13.2, 1.14.13.33
   H2O + 3,4-dihydroxybenzoate + NADP(+) <=> H(+) + 4-hydroxybenzoate + dioxygen + NADPH  (intracellular)
   Genes: Arth_4043 or MetaCyc_GHIF_4125_MONOMER

4. 4-hydroxybenzoate,NADH:oxygen oxidoreductase (3-hydroxylating), EC 1.14.13.33
   H2O + 3,4-dihydroxybenzoate + NAD(+) <=> H(+) + NADH(2-) + 4-hydroxybenzoate + dioxygen  (intracellular)
   Genes: Arth_4043

5. benzene,NADH:oxygene 1,2-oxidoreductase, EC 1.14.12.3
   H(+) + NADH(2-) + benzene + dioxygen <=> cis-1,2-dihydrobenzene-1,2-diol + NAD(+)  (intracellular)
   Genes: Arth_1999 or Arth_2105 or Arth_4345

6. 2-hydroxy-2-hydropyrone-4,6-dicarboxylate:NAD+ 6-oxidoreductase, EC 1.1.1.312, 1.2.1.45
   H(+) + NADH(2-) + 2-oxo-2H-pyran-4,6-dicarboxylate <=> 4-carboxy-2-hydroxymuconate semialdehyde hemiacetal + NAD(+)  (intracellular)
   Genes: Arth_4372

7. 4-carboxy-2-hydroxymuconate semialdehyde hemiacetal:NADP+ 2-oxidoreductase, EC 1.1.1.312, 1.2.1.45
   H(+) + 2-oxo-2H-pyran-4,6-dicarboxylate + NADPH <=> 4-carboxy-2-hydroxymuconate semialdehyde hemiacetal + NADP(+)  (intracellular)
   Genes: Arth_4372

8. 2-Hydroxy-2-hydropyrone-4,6-dicarboxylate lyase (decyclizing), EC 5.5.1.1
   4-carboxy-2-hydroxymuconate semialdehyde hemiacetal <=> 4-Carboxy-2-hydroxymuconate semialdehyde  (intracellular)
   Genes: Arth_4372

9. Protocatechuate:oxygen 4,5-oxidoreductase (decyclizing), EC 1.13.11.8
   H(+) + 4-Carboxy-2-hydroxymuconate semialdehyde <=> 3,4-dihydroxybenzoate + dioxygen  (intracellular)
   Genes: MetaCyc_GHIF_4521_MONOMER

10. Protocatechuate:oxygen 3,4-oxidoreductase (decyclizing), EC 1.13.11.3
   2 H(+) + 3-carboxy-cis,cis-muconate(3-) <=> 3,4-dihydroxybenzoate + dioxygen  (intracellular)
   Genes: Arth_4077 or Arth_4078 or MetaCyc_GHIF_4159_MONOMER or MetaCyc_GHIF_4160_MONOMER

11. Catechol:oxygen 1,2-oxidoreductase(decyclizing), EC 1.13.11.1
   2 H(+) + cis,cis-muconate <=> catechol + dioxygen  (intracellular)
   Genes: Arth_1933 or MetaCyc_GHIF_1976_MONOMER

12. Catechol:oxygen 2,3-oxidoreductase (decyclizing), EC 1.13.11.2
   H(+) + 2-Hydroxymuconate semialdehyde <=> H(+) + catechol + dioxygen  (intracellular)
   Genes: Arth_3523 or MetaCyc_GHIF_3597_MONOMER

13. 2,3-dihydroxybenzenesulfonate 2,3-dioxygenase, EC 1.13.11.2
   H2O + 2,3-dihydroxybenzenesulfonate + dioxygen <=> 2 H(+) + (3E)-2-oxohex-3-enedioate + HSO(3)(-)  (intracellular)
   Genes: Arth_3523 or MetaCyc_GHIF_3597_MONOMER

14. R03966, EC 5.3.2.-, 5.3.2.6
   (3E)-2-oxohex-3-enedioate <=> (3E)-2-oxohex-3-enedioate  (intracellular)
   Genes: MetaCyc_GHIF_842_MONOMER

15. 4-Oxalocrotonate carboxy-lyase, EC 4.1.1.77
   H(+) + (3E)-2-oxohex-3-enedioate <=> CO(2) + 2-Hydroxy-2,4-pentadienoate  (intracellular)
   Genes: MetaCyc_GHIF_3598_MONOMER

16. 2-hydroxymuconate-semialdehyde formylhydrolase, EC 3.7.1.9
   2-Hydroxymuconate semialdehyde + H2O <=> H(+) + formate + 2-Hydroxy-2,4-pentadienoate  (intracellular)

17. 4-Carboxymuconolactone carboxy-lyase, EC 4.1.1.44
   H(+) + 2-(carboxylatomethyl)-5-oxo-2,5-dihydro-2-furoate(2-) <=> CO(2) + 5-oxo-4,5-dihydro-2-furylacetate  (intracellular)
   Genes: Arth_4074 or MetaCyc_GHIF_3230_MONOMER or MetaCyc_GHIF_4156_MONOMER

18. 4-carboxymethylbut-3-en-4-olide enol-lactonohydrolase, EC 3.1.1.24
   H2O + 5-oxo-4,5-dihydro-2-furylacetate <=> H(+) + 3-oxoadipate  (intracellular)
   Genes: Arth_4075 or MetaCyc_GHIF_4157_MONOMER

19. Succinyl-CoA:3-oxoadipate CoA-transferase, EC 2.8.3.6
   3-oxoadipate + succinyl-CoA(5-) <=> 3-oxoadipyl-CoA(5-) + succinate(2-)  (intracellular)
   Genes: Arth_4071 or Arth_4072

20. Succinyl-CoA:acetyl-CoA C-acyltransferase, EC 2.3.1.-, 2.3.1.16, 2.3.1.174
   CoA + 3-oxoadipyl-CoA(5-) <=> acetyl-CoA(4-) + succinyl-CoA(5-)  (intracellular)
   Genes: Arth_1655

21. Acetyl-CoA:acetyl-CoA C-acetyltransferase, EC 2.3.1.16, 2.3.1.9
   CoA + acetoacetyl-CoA(4-) <=> 2 acetyl-CoA(4-)  (intracellular)
   Genes: Arth_0489 or Arth_1160 or Arth_2110 or Arth_2144 or Arth_2986 or Arth_3268 or Arth_4073

22. acetaldehyde:NAD+ oxidoreductase (CoA-acetylating), EC 1.2.1.10
   H(+) + NADH(2-) + acetyl-CoA(4-) <=> CoA + acetaldehyde + NAD(+)  (intracellular)
   Genes: MetaCyc_GHIF_39_MONOMER or MetaCyc_GHIF_239_MONOMER or MetaCyc_GHIF_366_MONOMER or MetaCyc_GHIF_1102_MONOMER or MetaCyc_GHIF_2044_MONOMER or MetaCyc_GHIF_2410_MONOMER or MetaCyc_GHIF_3166_MONOMER or MetaCyc_GHIF_3326_MONOMER or MetaCyc_GHIF_3406_MONOMER or MetaCyc_GHIF_3636_MONOMER or MetaCyc_GHIF_3667_MONOMER

23. 2-Hydroxymuconate semialdehyde:NAD+ 6-oxidoreductase, EC 1.2.1.-, 1.2.1.32, 1.2.1.85
   2-Hydroxymuconate semialdehyde + H2O + NAD(+) <=> H(+) + NADH(2-) + (3E)-2-oxohex-3-enedioate  (intracellular)
   Genes: MetaCyc_GHIF_3596_MONOMER

24. 5-oxo-2,5-dihydrofuran-2-acetate delta3-delat2-isomerase, EC 5.3.3.4
   5-oxo-2,5-dihydro-2-furylacetate <=> 5-oxo-4,5-dihydro-2-furylacetate  (intracellular)
   Genes: Arth_1932 or MetaCyc_GHIF_1975_MONOMER

25. R04399, EC 4.2.1.-, 4.2.1.83
   (1E)-4-oxobut-1-ene-1,2,4-tricarboxylate + H2O <=> 2-hydroxy-4-oxobutane-1,2,4-tricarboxylate  (intracellular)
   Genes: Arth_4376

26. 4-carboxy-4-hydroxy-2-oxoadipate oxaloacetate-lyase (pyruvate-forming), EC 4.1.3.17, 4.1.3.-
   pyruvate + oxaloacetate <=> 2-hydroxy-4-oxobutane-1,2,4-tricarboxylate  (intracellular)
   Genes: Arth_4375

27. 2-pyrone-4,6-dicarboxylate lactonohydrolase, EC 3.1.1.57
   H(+) + (1E)-4-oxobut-1-ene-1,2,4-tricarboxylate <=> 2-oxo-2H-pyran-4,6-dicarboxylate + H2O  (intracellular)
   Genes: Arth_4374

28. 4-hydroxy-4-methyl-2-oxoglutarate pyruvate-lyase (pyruvate-forming), EC 4.1.3.17
   2 pyruvate <=> 4-hydroxy-4-methyl-2-oxoglutarate(2-)  (intracellular)
   Genes: Arth_4375

29. 2-Carboxy-2,5-dihydro-5-oxofuran-2-acetate lyase (decyclizing), EC 5.5.1.2
   H(+) + 3-carboxy-cis,cis-muconate(3-) <=> 2-(carboxylatomethyl)-5-oxo-2,5-dihydro-2-furoate(2-)  (intracellular)
   Genes: Arth_4076 or MetaCyc_GHIF_4158_MONOMER

30. 2,5-Dihydro-5-oxofuran-2-acetate lyase (decyclizing), EC 5.5.1.1
   H(+) + cis,cis-muconate <=> 5-oxo-2,5-dihydro-2-furylacetate  (intracellular)
   Genes: MetaCyc_GHIF_1974_MONOMER

Subsystem: Benzoate degradation